Folate biosynthesis in Yarrowia lipolytica CLIB122
Subsystem of matlab_r5 (LabFisUFV/lista-GEM), a genome-scale metabolic model of Yarrowia lipolytica CLIB122. It holds 12 reactions and 8 genes.

1. 4-amino-4-deoxychorismate synthase, EC 2.6.1.85
   chorismate + L-glutamine -> 4-amino-4-deoxychorismate + L-glutamate  (cytoplasm)
   Genes: YALI0A05379g
   Note: Reaction included due to orthology with S. cerevisiae gene, added by getModelFromHomology

2. dihydrofolate synthase, EC 6.3.2.12
   7,8-dihydropteroate + ATP + L-glutamate -> ADP + dihydrofolic acid + H+ + phosphate  (cytoplasm)
   Genes: YALI0A10032g
   Note: Reaction included due to orthology with S. cerevisiae gene, added by getModelFromHomology

3. dihydrofolate reductase, EC 1.5.1.3
   dihydrofolic acid + H+ + NADPH -> NADP(+) + THF  (cytoplasm)
   Genes: YALI0C12771g
   Note: Reaction included due to orthology with S. cerevisiae gene, added by getModelFromHomology

4. tetrahydrofolate:L-glutamate gamma-ligase (ADP-forming), EC 6.3.2.17
   ATP + L-glutamate + THF <-> 5,6,7,8-tetrahydrofolyl-L-glutamic acid + ADP + H+ + phosphate  (cytoplasm)
   Genes: YALI0A10032g or YALI0E24497g

5. dihydrofolate reductase, EC 1.5.1.3
   dihydrofolic acid + H+ + NADPH -> NADP(+) + THF  (mitochondrion)
   Genes: YALI0C12771g
   Note: Reaction included due to orthology with S. cerevisiae gene, added by getModelFromHomology

6. dihydroneopterin aldolase, EC 2.5.1.15, 2.7.6.3, 4.1.2.25
   7,8-dihydroneopterin -> 2-amino-6-(hydroxymethyl)-7,8-dihydropteridin-4-ol + glycolaldehyde  (mitochondrion)
   Genes: YALI0A02541g
   Note: Reaction included due to orthology with S. cerevisiae gene, added by getModelFromHomology

7. 2-amino-4-hydroxy-6-hydroxymethyldihydropteridine diphosphokinase, EC 2.5.1.15, 2.7.6.3, 4.1.2.25
   2-amino-6-(hydroxymethyl)-7,8-dihydropteridin-4-ol + ATP -> (2-amino-4-hydroxy-7,8-dihydropteridin-6-yl)methyl trihydrogen diphosphate + AMP + H+  (mitochondrion)
   Genes: YALI0A02541g
   Note: Reaction included due to orthology with S. cerevisiae gene, added by getModelFromHomology

8. dihydropteroate synthase, EC 2.5.1.15, 2.7.6.3, 4.1.2.25
   (2-amino-4-hydroxy-7,8-dihydropteridin-6-yl)methyl trihydrogen diphosphate + 4-aminobenzoate -> 7,8-dihydropteroate + diphosphate  (mitochondrion)
   Genes: YALI0A02541g
   Note: Reaction included due to orthology with S. cerevisiae gene, added by getModelFromHomology

9. dihydropteroate synthase, EC 2.5.1.15, 2.7.6.3, 4.1.2.25
   2-amino-6-(hydroxymethyl)-7,8-dihydropteridin-4-ol + 4-aminobenzoate -> 7,8-dihydropteroate + H2O  (mitochondrion)
   Genes: YALI0A02541g
   Note: Reaction included due to orthology with S. cerevisiae gene, added by getModelFromHomology

10. GTP cyclohydrolase I, EC 3.5.4.16
   GTP + H2O -> 7,8-dihydroneopterin 3'-triphosphate + formate + H+  (cytoplasm)
   Genes: YALI0A10310g
   Note: Reaction included due to orthology and bidirectional BLAST with S. cerevisiae gene, added by getModelFromHomology

11. alkaline phosphatase (dihydroneopterin), EC 3.1.3.1, 3.1.3.54, 3.1.7.6
   7,8-dihydroneopterin 3'-triphosphate + 3 H2O -> 7,8-dihydroneopterin + 2 H+ + 3 phosphate  (cytoplasm)
   Genes: YALI0F16709g
   Note: Reaction included due to orthology and bidirectional BLAST with S. cerevisiae gene, added by getModelFromHomology

12. GTP cyclohydrolase II, EC 3.5.4.25
   GTP + 3 H2O -> 2,5-diamino-4-hydroxy-6-(5-phosphoribosylamino)pyrimidine + diphosphate + formate + 2 H+  (cytoplasm)
   Genes: YALI0E02288g
   Note: Reaction included due to orthology and bidirectional BLAST with S. cerevisiae gene, added by getModelFromHomology

Genes: YALI0A02541g, YALI0A05379g, YALI0F16709g, YALI0C12771g, YALI0A10032g, YALI0A10310g, YALI0E02288g, YALI0E24497g